2702.179 (emmamglass/bacterialvaginosis_interactions): Porphyrin and chlorophyll metabolism
Organism: Gardnerella vaginalis
8 reactions and 10 genes.
The model file names no subsystems; reactions are grouped by the subsystem or pathway that their identifiers have in BiGG, VMH, KEGG or MetaCyc, so a group may be only a fragment of its pathway.
Gene identifiers with a prefix, such as ckp:ckrop_1905, appear to be sequence matches in KEGG and can belong to other species.

reaction | equation | compartment | EC | gene rule | PMID
(S)-4-Amino-5-oxopentanoate 4,5-aminomutase | L-Glutamate1-semialdehyde <=> 5-Aminolevulinate | cytosol | 5.4.3.8 | ckp:ckrop_1905 | -
Anaerobic Cobalt Chelatase | Co2+ + Sirohydrochlorin <=> Cobalt-precorrin 2 + 2 H+ | cytosol | 4.99.1.3 | kal:KALB_1452 | -
S-Adenosyl-L-Methionine:Cobalt-Precorrin-5B (C1)-Methyltransferase | Cobalt-precorrin 5B + S-Adenosyl-L-methionine <=> Cobalt-precorrin 6 + S-Adenosyl-homocysteine + H+ | cytosol | 2.1.1.195 | pth:PTH_0951 or fpa:FPR_29210 or fpra:CG447_11805 | -
adenosylcobyric acid synthase (glutamine-hydrolysing) | Adenosyl cobyrinate diamide + 4 H2O + 4 ATP + 4 L-Glutamine <=> Adenosylcobyric acid + 4 ADP + 4 Phosphate + 4 L-Glutamate + 4 H+ | cytosol | 6.3.5.10 | lgn:ABM34_00760 | -
Coproporphyrinogen-Iii:S-Adenosyl-L-Methionine Oxidoreductase(Decarboxylating) | CoproporphyrinogenIII + 2 S-Adenosyl-L-methionine <=> ProtoporphyrinogenIX + 2 5'-Deoxyadenosine + 2 CO2 + 2 L-Methionine | cytosol | 1.3.98.3, 1.3.99.22 | sth:STH483 | -
Protoporphyrinogen Oxidase | 3 O2 + ProtoporphyrinogenIX <=> 3 H2O2 + Protoporphyrin | cytosol | 1.3.3.4 | - | -
Magnesium-protoporphyrin IX chelatase | Mg + Protoporphyrin + H2O + ATP <=> Mg-protoporphyrin IX + ADP + Phosphate + 3 H+ | cytosol | 6.6.1.1 | ssan:NX02_18490 or mka:MK0192 | -
alpha-ribazole 5-phosphate phosphatase | alpha-Ribazole 5'-phosphate + H2O => alpha-Ribazole + Phosphate | cytosol | 3.1.3.73 | cjk:jk0669 | -

Genes: ckp:ckrop_1905, ssan:NX02_18490, mka:MK0192, kal:KALB_1452, pth:PTH_0951, fpa:FPR_29210, fpra:CG447_11805, lgn:ABM34_00760, sth:STH483, cjk:jk0669